Path2Models BMID000000140592: Nitrogen metabolism
Organism: Roseburia hominis (strain DSM 16839 / NCIMB 14029 / A2-183)
9 reactions and 16 genes.
The model assigns no subsystems; reactions are grouped by the KEGG pathway of their KEGG reaction, so a group may be only a fragment of its pathway. Arrows are two-way because the pipeline did not curate directions.

- H(+) + L-glutamine zwitterion + ADP + phosphate <=> NH4(+) + ATP + L-glutamate in the intracellular. L-Glutamate:ammonia ligase (ADP-forming) (EC 6.3.1.2), encoded by RHOM_RS02425 or glnA or MetaCyc_GHYQ_505_MONOMER or MetaCyc_GHYQ_1088_MONOMER.
- H(+) + 2-oxoglutarate + L-glutamine zwitterion + NADPH <=> NADP(+) + 2 L-glutamate in the intracellular. L-Glutamate:NADP+ oxidoreductase (transaminating) (EC 1.4.1.13), encoded by gltA or RHOM_RS09430 or RHOM_RS10630 or gdhA or asnB or MetaCyc_GHYQ_1909_MONOMER or MetaCyc_GHYQ_1958_MONOMER or MetaCyc_GHYQ_1959_MONOMER.
- H(+) + NADH(2-) + 2-oxoglutarate + L-glutamine zwitterion <=> NAD(+) + 2 L-glutamate in the intracellular. L-glutamate:NAD+ oxidoreductase (transaminating) (EC 1.4.1.14), encoded by gltA or RHOM_RS09430 or RHOM_RS10630 or gdhA or asnB or MetaCyc_GHYQ_1958_MONOMER or MetaCyc_GHYQ_1959_MONOMER.
- H2O + NADP(+) + L-glutamate <=> H(+) + NH4(+) + 2-oxoglutarate + NADPH in the intracellular. L-Glutamate:NADP+ oxidoreductase (deaminating) (EC 1.4.1.13, 1.4.1.2, 1.4.1.3, 1.4.1.4), encoded by gdhA or gltA or RHOM_RS09430 or RHOM_RS10630 or MetaCyc_GHYQ_1909_MONOMER or MetaCyc_GHYQ_1958_MONOMER or MetaCyc_GHYQ_1959_MONOMER or MetaCyc_GHYQ_2836_MONOMER.
- 2 H(+) + 2 reduced ferredoxin + 2-oxoglutarate + L-glutamine zwitterion <=> 2 oxidized ferredoxin + 2 L-glutamate in the intracellular. L-glutamate:ferredoxin oxidoreductase (transaminating) (EC 1.4.7.1), encoded by gltB or MetaCyc_GHYQ_1958_MONOMER or MetaCyc_GHYQ_1959_MONOMER.
- H2O + NAD(+) + L-glutamate <=> H(+) + NADH(2-) + NH4(+) + 2-oxoglutarate in the intracellular. L-glutamate:NAD+ oxidoreductase (deaminating) (EC 1.4.1.2, 1.4.1.3, 1.4.1.4), encoded by gdhA or gltA or RHOM_RS09430 or RHOM_RS10630 or MetaCyc_GHYQ_2836_MONOMER.
- 3 H(+) + carbamoyl phosphate(2-) + 2 ADP + phosphate <=> CO(2) + NH4(+) + H2O + 2 ATP in the intracellular. Carbon-dioxide:ammonia ligase (ADP-forming,carbamate-phosphorylating) (EC 6.3.4.16), encoded by arcC.
- H(+) + bicarbonate <=> CO(2) + H2O in the intracellular. carbonate hydro-lyase (carbon-dioxide-forming) (EC 1.6.5.4, 4.2.1.1), encoded by MetaCyc_GHYQ_1633_MONOMER.
- ATP + carbamate <=> carbamoyl phosphate(2-) + ADP in the intracellular. ATP:carbamate phosphotransferase (EC 2.7.2.2, 6.3.4.16), encoded by arcC.